Pyrimidine metabolism in Prevotella veroralis DSM 19559 JCM 6290
Subsystem of EMBL GEMs Prevotella veroralis DSM 19559 JCM 6290, a genome-scale metabolic model of Prevotella veroralis DSM 19559 JCM 6290. It holds 3 reactions and 3 genes.
The model file names no subsystems; reactions are grouped by the subsystem or pathway that their identifiers have in BiGG, VMH, KEGG or MetaCyc, so a group may be only a fragment of its pathway.

- DCMP + H+ + H2O <-> DUMP + Ammonium in the cytosol. DCMP deaminase (EC 3.5.4.12), encoded by WP_018911242.1.
- Cytidine + ITP -> CMP + H+ + IDP in the cytosol. ITP:cytidine 5'-phosphotransferase (EC 2.7.1.48), encoded by WP_018910199.1.
- ITP + Uridine -> H+ + IDP + UMP in the cytosol. Uridine kinase (ITP:Uridine) (EC 2.7.1.48), encoded by WP_018910199.1 or WP_036908801.1.

Genes: WP_018911242.1, WP_018910199.1, WP_036908801.1